One subsystem of . (ModelSEED/MicrobiomeNotebooks), a genome-scale metabolic model of Phocaeicola vulgatus ATCC 8482: 13 reactions and 14 genes.
The model file names no subsystems; reactions are grouped by the subsystem or pathway that their identifiers have in BiGG, VMH, KEGG or MetaCyc, so a group may be only a fragment of its pathway.

- D-fructose-1-phosphate <=> Glycerone-phosphate + D-Glyceraldehyde in the cytosol. D-Fructose 1-phosphate D-glyceraldehyde-3-phosphate-lyase (EC 4.1.2.13), encoded by FDDJJK_08675.
- L-Rhamnulose 1-phosphate <=> Glycerone-phosphate + L-Lactaldehyde in the cytosol. L-Rhamnulose-1-phosphate lactaldehyde-lyase (EC 4.1.2.19), encoded by FDDJJK_03130.
- NADP + GDP-L-fucose <=> NADPH + H+ + GDP-4-dehydro-D-rhamnose in the cytosol. GDP-L-fucose:NADP+ 4-oxidoreductase (3,5-epimerizing) (EC 1.1.1.271), encoded by FDDJJK_13655 or FDDJJK_20320.
- NAD + Sorbitol <=> NADH + H+ + D-Fructose in the cytosol. D-Glucitol:NAD+ 2-oxidoreductase (EC 1.1.1.124, 1.1.1.138, 1.1.1.14), encoded by FDDJJK_01155.
- L-Fucose <=> L-Fuculose in the cytosol. L-fucose aldose-ketose-isomerase (EC 5.3.1.25, 5.3.1.3), encoded by FDDJJK_07115.
- L-Rhamnose <=> L-Rhamnulose in the cytosol. L-Rhamnose ketol-isomerase (EC 5.3.1.14), encoded by FDDJJK_03120.
- ATP + L-Rhamnulose => ADP + H+ + L-Rhamnulose 1-phosphate in the cytosol. ATP:L-rhamnulose 1-phosphotransferase (EC 2.7.1.5), encoded by FDDJJK_03115.
- beta-L-Rhamnose <=> L-Rhamnulose in the cytosol. L-Rhamnose ketol-isomerase (EC 5.3.1.14), encoded by FDDJJK_03120.
- alpha-L-Rhamnose <=> L-Rhamnulose in the cytosol. L-Rhamnose ketol-isomerase (EC 5.3.1.14), encoded by FDDJJK_03120.
- D-mannose-6-phosphate <=> D-Mannose1-phosphate in the cytosol. D-Mannose 6-phosphate 1,6-phosphomutase (EC 5.4.2.8), encoded by FDDJJK_00245.
- GTP + D-Mannose1-phosphate => PPi + GDP-mannose in the cytosol. GTP:alpha-D-mannose-1-phosphate guanylyltransferase (EC 2.7.7.13), encoded by FDDJJK_07460 or FDDJJK_13650 or FDDJJK_20330.
- GDP-mannose => H2O + GDP-4-dehydro-D-rhamnose in the cytosol. GDP-mannose 4,6-hydro-lyase (GDP-4-dehydro-6-deoxy-D-mannose-forming) (EC 4.2.1.47), encoded by FDDJJK_13660 or FDDJJK_20325.
- GDP + D-Mannose1-phosphate => Phosphate + GDP-mannose in the cytosol. GDP:D-mannose-1-phosphate guanylyltransferase (EC 2.7.7.22), encoded by FDDJJK_07460 or FDDJJK_13650 or FDDJJK_20330.

Genes: FDDJJK_13660, FDDJJK_20325, FDDJJK_07460, FDDJJK_13650, FDDJJK_20330, FDDJJK_03115, FDDJJK_08675, FDDJJK_13655, FDDJJK_20320, FDDJJK_01155, FDDJJK_07115, FDDJJK_03120, FDDJJK_03130, FDDJJK_00245

Subsystem: Fructose and mannose metabolism